One subsystem of Tepidimicrobiaceae_MAG_04_testmultiplegenomes (TheMEMOLab/SalmonMicrobialGenomeAtlas_SMGA), a genome-scale metabolic model of an organism or community that the file does not name: 4 reactions and 4 genes.

reaction | equation | compartment | EC | gene rule | PMID
Histidase | L-histidine => Ammonium + Urocanate | cytosol | - | Tepidimicrobiaceae_MAG_04__testmultiplegenomes.RAST.CDS.967 | -
Urocanase | H2O + Urocanate => 4-Imidazolone-5-propanoate | cytosol | 4.2.1.49 | Tepidimicrobiaceae_MAG_04__testmultiplegenomes.RAST.CDS.966 | -
Imidazolonepropionase | 4-Imidazolone-5-propanoate + H2O => N-Formimidoyl-L-glutamate + H+ | cytosol | 3.5.2, 3.5.2.7 | Tepidimicrobiaceae_MAG_04__testmultiplegenomes.RAST.CDS.1676 | -
Histidinol-phosphate aminotransferase (EC 2.6.1.9) | 2-Oxoglutarate + L-Histidinol phosphate <=> L-glutamate + 3-(Imidazol-4-yl)-2-oxopropyl phosphate | cytosol | 2.6.1.9 | Tepidimicrobiaceae_MAG_04__testmultiplegenomes.RAST.CDS.2054 and Tepidimicrobiaceae_MAG_04__testmultiplegenomes.RAST.CDS.2054 | -

Genes: Tepidimicrobiaceae_MAG_04__testmultiplegenomes.RAST.CDS.967, Tepidimicrobiaceae_MAG_04__testmultiplegenomes.RAST.CDS.2054, Tepidimicrobiaceae_MAG_04__testmultiplegenomes.RAST.CDS.1676, Tepidimicrobiaceae_MAG_04__testmultiplegenomes.RAST.CDS.966

Subsystem: Histidine metabolism